Ascorbate and aldarate metabolism in Chryseobacterium gallinarum
Subsystem of 1324352.13 (emmamglass/ProbioticsAndWomensHealth), a genome-scale metabolic model of Chryseobacterium gallinarum. It holds 4 reactions and 11 genes.
The model file names no subsystems; reactions are grouped by the subsystem or pathway that their identifiers have in BiGG, VMH, KEGG or MetaCyc, so a group may be only a fragment of its pathway.
Gene identifiers with a prefix, such as cgn:OK18_20455, appear to be sequence matches in KEGG and can belong to other species.

1. D-Glucuronolactone:NAD+ oxidoreductase (rxn02122_c), EC 1.2.1.3
   Glucurone + 2 H2O + NAD <=> D-Glucarate + NADH + 3 H+  (cytosol)
   Genes: cgn:OK18_20455 or cgn:OK18_17400 or cgn:OK18_17940 or cgn:OK18_18765 or sld:T261_0279

2. L-ascorbate 6-phosphate lactonase (rxn07492_c), EC 3.1.1.-
   L-Ascorbate 6-phosphate + H2O <=> 3-keto-L-gulonate-6-phosphate  (cytosol)
   Genes: cbk:CLL_A3267 or ppsc:EHS13_25365 or efa:EF1125

3. L-Galactose:Nad+ 1-Oxidoreductase (rxn07490_c), EC 1.1.1.122, 1.1.1.316
   L-Galactose + NAD <=> L-Galactono-1,4-lactone + NADH + H+  (cytosol)
   Genes: cgn:OK18_17370

4. L-Gulono-1,4-lactone lactonohydrolase (rxn32924_c), EC 3.1.1.17, 3.1.1.25
   L-Gulonolactone + H2O <=> Gulonate + H+  (cytosol)
   Genes: psl:Psta_4204 or cgn:OK18_14350

Genes: cgn:OK18_20455, cgn:OK18_17400, cgn:OK18_17940, cgn:OK18_18765, sld:T261_0279, cbk:CLL_A3267, ppsc:EHS13_25365, efa:EF1125, cgn:OK18_17370, psl:Psta_4204, cgn:OK18_14350